Lactobacillus fermentum strain 311 (Tjmoutinho/Lactobacillus): Retinol metabolism
Organism: Limosilactobacillus fermentum
4 reactions and 8 genes.
The model file names no subsystems; reactions are grouped by the subsystem or pathway that their identifiers have in BiGG, VMH, KEGG or MetaCyc, so a group may be only a fragment of its pathway.

- Palmitoyl-CoA + Retinol <-> CoA + Retinol palmitate in the cytosol. Palmitoyl-CoA:retinol O-acyltransferase (EC 2.3.1.76), encoded by 1613_._166_._peg_._326.
- Retinol + Acyl-CoA <-> CoA + H+ + Retinyl ester in the cytosol. Acyl-CoA:retinol O-acyltransferase (EC 2.3.1.76), encoded by 1613_._166_._peg_._326.
- NAD + Retinol <-> NADH + H+ + Retinal in the cytosol. Retinol:NAD+ oxidoreductase (EC 1.1.1.1, 1.1.1.105), encoded by 1613_._166_._peg_._1082 or 1613_._166_._peg_._1401 or 1613_._166_._peg_._1449 or 1613_._166_._peg_._1840 or 1613_._166_._peg_._1841 or 1613_._166_._peg_._1908 or 1613_._166_._peg_._80.
- Palmitoyl-CoA + 11-cis-Retinol <-> CoA + 11-cis-Retinyl palmitate in the cytosol. Palmitoyl-CoA:retinol O-acyltransferase (EC 2.3.1.76), encoded by 1613_._166_._peg_._326.